One subsystem of SRR9206399.asm1 (Gibbons-Lab/2021_microbiome_course_data), a genome-scale metabolic model of an organism or community that the file does not name: 7 reactions and 6 genes.
The model file names no subsystems; reactions are grouped by the subsystem or pathway that their identifiers have in BiGG, VMH, KEGG or MetaCyc, so a group may be only a fragment of its pathway.

1. Fatty acid  CoA ligase  hexadecanoate, EC 6.2.1.3
   ATP + CoA + Hexadecanoate (n-C16:0) => AMP + Palmitoyl-CoA (n-C16:0CoA) + Diphosphate  (cytosol)
   Genes: k141_16_257 or k141_16_334 or k141_30_38 or k141_40_6 or k141_72_171 or k141_78_352

2. Fatty acid  CoA ligase  hexadecenoate
   ATP + CoA + Hexadecenoate (n-C16:1) => AMP + Hexadecenoyl-CoA (n-C16:1CoA) + Diphosphate  (cytosol)
   Genes: k141_16_257 or k141_16_334 or k141_30_38 or k141_40_6 or k141_72_171 or k141_78_352

3. Fatty acid  CoA ligase  octadecanoate, EC 6.2.1.3
   ATP + CoA + Octadecanoate (n-C18:0) => AMP + Diphosphate + Stearoyl-CoA (n-C18:0CoA)  (cytosol)
   Genes: k141_16_257 or k141_16_334 or k141_30_38 or k141_40_6 or k141_72_171 or k141_78_352

4. Fatty acid  CoA ligase  octadecenoate
   ATP + CoA + Octadecenoate (n-C18:1) => AMP + Octadecenoyl-CoA (n-C18:1CoA) + Diphosphate  (cytosol)
   Genes: k141_16_257 or k141_16_334 or k141_30_38 or k141_40_6 or k141_72_171 or k141_78_352

5. Fatty-acid--CoA ligase
   ATP + CoA + Vaccenic acid => AMP + Diphosphate + Vaccenyl coenzyme A  (cytosol)
   Genes: k141_16_334 or k141_30_38 or k141_78_352

6. Linoleic acid:CoA ligase (AMP-forming), EC 6.2.1.3
   ATP + CoA + Linoleic acid (all cis C18:2) n-6 => AMP + Linoleic coenzyme A + Diphosphate  (cytosol)
   Genes: k141_16_257 or k141_16_334 or k141_30_38 or k141_40_6 or k141_72_171 or k141_78_352

7. Fatty-acid--CoA ligase (octanoate), EC 6.2.1.3
   ATP + CoA + Octanoate (n-C8:0) => AMP + Octanoyl-CoA (n-C8:0CoA) + Diphosphate  (cytosol)
   Genes: k141_16_257 or k141_16_334 or k141_30_38 or k141_40_6 or k141_72_171 or k141_78_352

Subsystem: Fatty acid activation